One subsystem of Vibrio_cholerae_O1_biovar_eltor_str._N16961_SEED_model (yw595/SEED), a genome-scale metabolic model of Vibrio cholerae O1 biovar El Tor str. N16961: 21 reactions and 15 genes.

1. 2-Amino-4-hydroxy-6-(D-erythro-1,2,3-trihydroxypropyl)-7,8-, EC 4.1.2.25
   Dihydroneopterin <=> Glycolaldehyde + 6-hydroxymethyl dihydropterin  (cytosol)
   Genes: peg.516

2. ATP:2-amino-4-hydroxy-6-hydroxymethyl-7,8-dihydropteridine, EC 2.7.6.3
   ATP + 6-hydroxymethyl dihydropterin <=> AMP + 2-Amino-4-hydroxy-6-hydroxymethyl-7-8-dihydropteridinediphosphate  (cytosol)
   Genes: (peg.517) or (peg.584)

3. 2-Amino-4-hydroxy-6-hydroxymethyl-7,8-dihydropteridine-, EC 2.5.1.15
   ABEE + 2-Amino-4-hydroxy-6-hydroxymethyl-7-8-dihydropteridinediphosphate => PPi + Dihydropteroate  (cytosol)
   Genes: peg.628

4. 2-Amino-4-hydroxy-6-hydroxymethyl-7,8-dihydropteridine:4-, EC 2.5.1.15
   ABEE + 6-hydroxymethyl dihydropterin <=> H2O + Dihydropteroate  (cytosol)
   Genes: peg.628

5. 7,8-dihydropteroate:L-glutamate ligase (ADP-forming), EC 6.3.2.17
   ATP + L-Glutamate + Dihydropteroate => ADP + Phosphate + H+ + Dihydrofolate  (cytosol)
   Genes: peg.988

6. 5,6,7,8-Tetrahydrofolate:NADP+ oxidoreductase, EC 1.5.1.3
   NADP + Tetrahydrofolate <=> NADPH + H+ + Dihydrofolate  (cytosol)
   Genes: peg.435

7. Dihydrofolate:NADP+ oxidoreductase, EC 1.5.1.3
   NADP + Dihydrofolate <=> NADPH + H+ + Folate  (cytosol)
   Genes: peg.435

8. 2'-Deoxyguanosine 5'-triphosphate pyrophosphohydrolase, EC 3.6.1.19
   H2O + dGTP => PPi + dGMP  (cytosol)
   Genes: peg.4221

9. 5,10-Methylenetetrahydrofolate:glycine hydroxymethyltransferase, EC 2.1.2.1
   H2O + Glycine + 5-10-Methylenetetrahydrofolate <=> L-Serine + Tetrahydrofolate  (cytosol)
   Genes: (peg.3016) or (peg.4019)

10. Tetrahydrofolate:L-glutamate gamma-ligase (ADP-forming), EC 6.3.2.17
   ATP + L-Glutamate + Tetrahydrofolate => ADP + Phosphate + H+ + THF-L-glutamate  (cytosol)
   Genes: peg.988

11. Formate:tetrahydrofolate ligase (ADP-forming), EC 3.5.4.9
   ATP + Formate + Tetrahydrofolate <=> ADP + Phosphate + 10-Formyltetrahydrofolate  (cytosol)
   Genes: peg.4277

12. 5,10-Methenyltetrahydrofolate 5-hydrolase(decyclizing), EC 6.3.4.3
   H2O + 5-10-Methenyltetrahydrofolate <=> H+ + 10-Formyltetrahydrofolate  (cytosol)
   Genes: (peg.4277) or (peg.4280)

13. XTP pyrophosphohydrolase, EC 3.6.1.19
   H2O + XTP => PPi + XMP  (cytosol)
   Genes: peg.4221

14. 5,10-methylenetetrahydrofolate:NADP+ oxidoreductase, EC 1.5.1.5
   NADP + 5-10-Methylenetetrahydrofolate <=> NADPH + 5-10-Methenyltetrahydrofolate  (cytosol)
   Genes: peg.4280

15. chorismate:L-glutamine aminotransferase, EC 2.6.1.85
   L-Glutamine + Chorismate <=> L-Glutamate + ADC  (cytosol)
   Genes: (peg.1159) or (peg.1289) or (peg.2588)

16. 4-amino-4-deoxychorismate pyruvate-lyase, EC 4.1.3.38
   ADC => Pyruvate + H+ + ABEE  (cytosol)
   Genes: peg.1993

17. 2'-Deoxyinosine-5'-triphosphate pyrophosphohydrolase, EC 3.6.1.19
   H2O + dITP => PPi + dIMP  (cytosol)
   Genes: peg.4221

18. Uridine triphosphate pyrophosphohydrolase, EC 3.6.1.8
   H2O + UTP => PPi + UMP  (cytosol)
   Genes: peg.4221

19. dUTP nucleotidohydrolase, EC 3.6.1.23
   H2O + dUTP => PPi + dUMP  (cytosol)
   Genes: peg.4221

20. Guanosine 5'-triphosphate pyrophosphohydrolase, EC 3.6.1.8
   H2O + GTP => PPi + GMP  (cytosol)
   Genes: peg.4221

21. Inosine 5'-triphosphate pyrophosphohydrolase, EC 3.6.1.8
   H2O + ITP => PPi + IMP  (cytosol)
   Genes: peg.4221

Genes: peg.628, peg.1993, peg.516, peg.4221, peg.3016, peg.4019, peg.4280, peg.988, peg.517, peg.584, peg.4277, peg.1159, peg.1289, peg.2588, peg.435

Subsystem: Folate Biosynthesis